gly,ser,thr metabolism in an organism or community that the file does not name
Subsystem of new_model_v2 (LewisLabUCSD/celegans_reconciliation), a genome-scale metabolic model of an organism or community that the file does not name. It holds 23 reactions and 13 genes.

reaction | equation | compartment | EC | gene rule | PMID
Threonine aldolase | L-Threonine ⇌ Acetaldehyde + Glycine | mitochondrion | 4.1.2.5 | R102.4 | -
L-allo-threonine aldolase | L-allo-threonine ⇌ Acetaldehyde + Glycine | mitochondrion | 4.1.2.5 | R102.4 | -
Glycine dehydrogenase (decarboxylating) | Glycine + [glycine-cleavage complex H protein] N6-(lipoyl)lysine → CO2 + [glycine-cleavage complex H protein] N6-(aminomethyldihydrolipoyl)lysine | mitochondrion | 1.4.4.2 | R12C12.1 | -
Aminomethyltransferase | 5,6,7,8-Tetrahydrofolate + [glycine-cleavage complex H protein] N6-(aminomethyldihydrolipoyl)lysine → 5,10-Methylenetetrahydrofolate + ammonia + [glycine-cleavage complex H protein] N6-(dihydrolipoyl)lysine | mitochondrion | 2.1.2.10 | F25B4.1 | -
RXN_8629_m | NAD+ + [glycine-cleavage complex H protein] N6-(dihydrolipoyl)lysine → NADH + H+ + [glycine-cleavage complex H protein] N6-(lipoyl)lysine | mitochondrion | 1.8.1.4 | LLC1.3 | -
Glycine C-acetyltransferase | Acetyl-CoA + Glycine ⇌ CoA + H+ + L-2-Amino-3-oxobutanoate | mitochondrion | 2.3.1.29 | T25B9.1 | -
Phosphoglycerate dehydrogenase | NAD+ + 3-Phospho-D-glycerate → H+ + NADH + 3-Phosphohydroxypyruvate | cytosol | 1.1.1.95 | C31C9.2 | -
Phosphoserine aminotransferase | 2-Oxoglutarate + O-Phospho-L-serine ⇌ L-Glutamate + 3-Phosphohydroxypyruvate | cytosol | 2.6.1.52 | F26H9.5 | -
sarcosine oxidase | H2O + O2 + sarcosine → Hydrogen peroxide + Glycine + Formaldehyde | cytosol | 1.5.3.1 | C15B12.1 | -
Glycine dehydrogenase (decarboxylating) | Glycine + [glycine-cleavage complex H protein] N6-(lipoyl)lysine → CO2 + [glycine-cleavage complex H protein] N6-(aminomethyldihydrolipoyl)lysine | cytosol | 1.4.4.2 | R12C12.1 | -
Aminomethyltransferase | 5,6,7,8-Tetrahydrofolate + [glycine-cleavage complex H protein] N6-(aminomethyldihydrolipoyl)lysine → 5,10-Methylenetetrahydrofolate + ammonia + [glycine-cleavage complex H protein] N6-(dihydrolipoyl)lysine | cytosol | 2.1.2.10 | F25B4.1 | -
RXN_8629_c | NAD+ + [glycine-cleavage complex H protein] N6-(dihydrolipoyl)lysine → H+ + NADH + [glycine-cleavage complex H protein] N6-(lipoyl)lysine | cytosol | 1.8.1.4 | LLC1.3 | -
sarcosine oxidase | H2O + O2 + sarcosine → Glycine + Hydrogen peroxide + Formaldehyde | mitochondrion | 1.5.3.1 | C15B12.1 | -
L-threonine 3-dehydrogenase | NAD+ + L-Threonine → NADH + 2 H+ + L-2-Amino-3-oxobutanoate | mitochondrion | 1.1.1.103 | F08F3.4 | -
Citrate lyase | Citrate ⇌ Oxaloacetate + Acetate | cytosol | 4.1.-.- | C01G10.7 | -
RXN0_5114_m | H2O + 3-phospho-L-serine ⇌ Phosphate + L-Serine | mitochondrion | 3.1.3.3 | Y62E10A.13 | -
serine—pyruvate transaminase | Pyruvate + L-Serine → L-Alanine + Hydroxypyruvate | mitochondrion | 2.6.1.51 | T14D7.1 | -
serine—glyoxylate transaminase | Glyoxylate + L-Serine → Glycine + Hydroxypyruvate | mitochondrion | 2.6.1.45 | T14D7.1 | -
Citrate lyase | Citrate ⇌ Acetate + Oxaloacetate | mitochondrion | 4.1.-.- | C01G10.7 | -
RXN0_5114_c | H2O + O-Phospho-L-serine ⇌ Phosphate + L-Serine | cytosol | 3.1.3.3 | Y62E10A.13 | -
serine—pyruvate transaminase | Pyruvate + L-Serine → L-Alanine + Hydroxypyruvate | cytosol | 2.6.1.51 | T14D7.1 | -
serine—glyoxylate transaminase | Glyoxylate + L-Serine → Glycine + Hydroxypyruvate | cytosol | 2.6.1.45 | T14D7.1 | -
L-serine ammonia-lyase | L-Serine ⇌ H+ + Pyruvate + ammonia | cytosol | 4.3.1.19 | K01C8.1 | -

Genes: LLC1.3, R102.4, C31C9.2, T14D7.1, C15B12.1, R12C12.1, F25B4.1, F08F3.4, T25B9.1, F26H9.5, C01G10.7, Y62E10A.13, K01C8.1